Biosynthesis of secondary metabolites - Candidatus Steffania adelgidicola (part 2 of 2)
KEGG pathway sade01110
Organism: Candidatus Steffania adelgidicola (Prokaryotes > Bacteria > other Gammaproteobacteria > Steffania)
The steps and any description are KEGG's general ones. This genome's genes are matched to them by orthology.
Only part of this genome's gene assignments is listed here.

## C10-C20 isoprenoid biosynthesis, bacteria (module M00364, partly present)
2. Geranyl diphosphate + Isopentenyl diphosphate <=> trans,trans-Farnesyl diphosphate. Geranyl diphosphate + Isopentenyl diphosphate <=> Diphosphate + trans,trans-Farnesyl diphosphate (R02003, EC 2.5.1.10). Catalysed by farnesyl diphosphate synthase: ispA.
3. trans,trans-Farnesyl diphosphate + Isopentenyl diphosphate <=> Geranylgeranyl diphosphate. Reaction R02061.

## Further reactions
- L-Glutamate <=> L-Glutamyl-tRNA(Glu). tRNA(Glu) + L-Glutamate + ATP <=> L-Glutamyl-tRNA(Glu) + Diphosphate + AMP (R05578, EC 6.1.1.17). Catalysed by glutamyl-tRNA synthetase: gltX (GFK82_00057).
- Glycine <=> L-Serine. 5,10-Methylenetetrahydrofolate + Glycine + H2O <=> Tetrahydrofolate + L-Serine (R00945, EC 2.1.2.1). Catalysed by glycine hydroxymethyltransferase: glyA (GFK82_00440).
- Glycine <=> Ammonia. Glycine + Tetrahydrofolate + NAD+ <=> 5,10-Methylenetetrahydrofolate + Ammonia + CO2 + NADH + H+ (R01221, EC 1.4.1.27). Catalysed by dihydrolipoyl dehydrogenase: lpdA (GFK82_00717).
- Anthraniloyl-CoA <=> 2-Methylquinolin-4-ol. Anthraniloyl-CoA + 2 Malonyl-CoA <=> 2-Methylquinolin-4-ol + 3 CO2 + 3 CoA (R12049, EC 2.3.1.-). Catalysed by acyl carrier protein: acpP (GFK82_00540).
- Indoleglycerol phosphate <=> Indole. Indoleglycerol phosphate <=> Indole + D-Glyceraldehyde 3-phosphate (R02340, EC 4.2.1.20). Catalysed by tryptophan synthase alpha chain: trpA; tryptophan synthase beta chain: trpB.
- L-Methionine <=> S-Adenosyl-L-methionine. Orthophosphate + Diphosphate + S-Adenosyl-L-methionine <=> ATP + L-Methionine + H2O (R00177, EC 2.5.1.6). Catalysed by S-adenosylmethionine synthetase: metK (GFK82_00585).
- Acetyl-CoA + Oxaloacetate <=> Citrate. Citrate + CoA <=> Acetyl-CoA + H2O + Oxaloacetate (R00351, EC 2.3.3.1). Catalysed by citrate synthase: gltA (GFK82_00546).
- Citrate <=> cis-Aconitate. Citrate <=> cis-Aconitate + H2O (R01325, EC 4.2.1.3). Catalysed by aconitate hydratase 2 / 2-methylisocitrate dehydratase: acnB (GFK82_00176).
- cis-Aconitate <=> Isocitrate. Isocitrate <=> cis-Aconitate + H2O (R01900, EC 4.2.1.3). Catalysed by aconitate hydratase 2 / 2-methylisocitrate dehydratase: acnB.
- Prephenate <=> L-Arogenate. Oxaloacetate + L-Arogenate <=> L-Aspartate + Prephenate (R01731, EC 2.6.1.57). Catalysed by aromatic-amino-acid transaminase: tyrB.
- L-Arogenate <=> L-Phenylalanine. L-Arogenate <=> L-Phenylalanine + H2O + CO2 (R00691, EC 4.2.1.51). Catalysed by chorismate mutase / prephenate dehydratase: pheA.
- O-Acetyl-L-serine + Hydrogen sulfide <=> L-Cysteine. O-Acetyl-L-serine + Hydrogen sulfide <=> L-Cysteine + Acetate (R00897, EC 2.5.1.47). Catalysed by cysteine synthase: cysK (GFK82_00410).
- L-Glutamate + L-Cysteine => gamma-L-Glutamyl-L-cysteine. ATP + L-Glutamate + L-Cysteine <=> ADP + Orthophosphate + gamma-L-Glutamyl-L-cysteine (R00894, EC 6.3.2.2). Catalysed by glutamate---cysteine ligase: gshA (GFK82_00447).
- trans,trans-Farnesyl diphosphate <=> di-trans,poly-cis-Undecaprenyl diphosphate. trans,trans-Farnesyl diphosphate + 8 Isopentenyl diphosphate <=> di-trans,poly-cis-Undecaprenyl diphosphate + 8 Diphosphate (R06447, EC 2.5.1.31). Catalysed by undecaprenyl diphosphate synthase: uppS (GFK82_00687).
- Acyl-carrier protein + Malonyl-CoA <=> Malonyl-[acyl-carrier protein]. Malonyl-CoA + Acyl-carrier protein <=> CoA + Malonyl-[acyl-carrier protein] (R01626, EC 2.3.1.39). Catalysed by [acyl-carrier-protein] S-malonyltransferase: fabD (GFK82_00542).
- Acetyl-CoA <=> Malonyl-CoA. ATP + Acetyl-CoA + HCO3- <=> ADP + Orthophosphate + Malonyl-CoA (R00742, EC 6.4.1.2). Catalysed by acetyl-CoA carboxylase, biotin carboxylase subunit: accC (GFK82_00387); acetyl-CoA carboxylase carboxyl transferase subunit alpha: accA (GFK82_00697); acetyl-CoA carboxylase carboxyl transferase subunit beta: accD (GFK82_00195); acetyl-CoA carboxylase biotin carboxyl carrier protein: accB (GFK82_00386).
- Malonyl-CoA <=> Dodecanoyl-[acyl-carrier protein]. Malonyl-CoA + Acetyl-CoA <=> Dodecanoyl-[acyl-carrier protein] (R11671). Catalysed by 3-oxoacyl-[acyl-carrier protein] reductase: fabG (GFK82_00541); enoyl-[acyl-carrier protein] reductase I: fabI (GFK82_00017); [acyl-carrier-protein] S-malonyltransferase: fabD.
- Oxaloacetate <=> Phosphoenolpyruvate. ATP + Oxaloacetate <=> ADP + Phosphoenolpyruvate + CO2 (R00341, EC 4.1.1.49). Catalysed by phosphoenolpyruvate carboxykinase (ATP): pckA (GFK82_00369).
- Pyruvate <=> Phosphoenolpyruvate. ATP + Pyruvate <=> ADP + Phosphoenolpyruvate (R00200, EC 2.7.1.40). Catalysed by pyruvate kinase: pykA (GFK82_00419).
- Pyruvate <=> Acetyl-CoA. Pyruvate + CoA + NAD+ <=> Acetyl-CoA + CO2 + NADH + H+ (R00209, EC 1.2.1.104). Catalysed by pyruvate dehydrogenase E1 component: aceE (GFK82_00715); dihydrolipoyl dehydrogenase: lpdA; pyruvate dehydrogenase E2 component (dihydrolipoyllysine-residue acetyltransferase): aceF (GFK82_00716).
- L-Tyrosine <=> 3-(4-Hydroxyphenyl)pyruvate. L-Tyrosine + 2-Oxoglutarate <=> 3-(4-Hydroxyphenyl)pyruvate + L-Glutamate (R00734, EC 2.6.1.57, 2.6.1.9). Catalysed by histidinol-phosphate aminotransferase: hisC; aromatic-amino-acid transaminase: tyrB.
- Dimethylallyl diphosphate <=> tRNA containing 6-isopentenyladenosine. Dimethylallyl diphosphate + tRNA adenine <=> Diphosphate + tRNA containing 6-isopentenyladenosine (R01122, EC 2.5.1.75). Catalysed by tRNA dimethylallyltransferase: miaA (GFK82_00005).
- Dimethylallyl diphosphate <=> 1-Hydroxy-2-methyl-2-butenyl 4-diphosphate. Dimethylallyl diphosphate + 2 Oxidized ferredoxin + H2O <=> 1-Hydroxy-2-methyl-2-butenyl 4-diphosphate + 2 Reduced ferredoxin + 2 H+ (R08210, EC 1.17.7.4). Catalysed by 4-hydroxy-3-methylbut-2-en-1-yl diphosphate reductase: ispH.
- 2-Oxoglutarate <=> Succinyl-CoA. 2-Oxoglutarate + CoA + NAD+ <=> Succinyl-CoA + CO2 + NADH + H+ (R08549, EC 1.2.1.105). Catalysed by 2-oxoglutarate dehydrogenase E1 component: sucA (GFK82_00552); dihydrolipoyl dehydrogenase: lpdA; 2-oxoglutarate dehydrogenase E2 component (dihydrolipoamide succinyltransferase): sucB (GFK82_00553).
- Heme <=> Heme O. Heme + H2O + trans,trans-Farnesyl diphosphate <=> Heme O + Diphosphate (R07411, EC 2.5.1.141). Catalysed by heme o synthase: cyoE (GFK82_00288).
- 3-Phospho-D-glycerate <=> 3-Phospho-D-glyceroyl phosphate. ATP + 3-Phospho-D-glycerate <=> ADP + 3-Phospho-D-glyceroyl phosphate (R01512, EC 2.7.2.3). Catalysed by phosphoglycerate kinase: pgk (GFK82_00644).
- O-Phospho-L-serine <=> 3-Phosphonooxypyruvate. O-Phospho-L-serine + 2-Oxoglutarate <=> 3-Phosphonooxypyruvate + L-Glutamate (R04173, EC 2.6.1.52). Catalysed by phosphoserine aminotransferase: serC (GFK82_00527).
- 2-(2'-Methylthio)ethylmalic acid <=> 3-(2'-Methylthio)ethylmalic acid (R08620, EC 4.2.1.170). Catalysed by 3-isopropylmalate/(R)-2-methylmalate dehydratase large subunit: leuC1.
- 2-Oxo-5-methylthiopentanoic acid <=> Homomethionine. 2-Oxo-5-methylthiopentanoic acid + L-Amino acid <=> Homomethionine + 2-Oxo acid (R08622, EC 2.6.1.-). Catalysed by branched-chain amino acid aminotransferase: ilvE.
- L-Homocysteine <=> L-Methionine. 5-Methyltetrahydropteroyltri-L-glutamate + L-Homocysteine <=> Tetrahydropteroyltri-L-glutamate + L-Methionine (R04405, EC 2.1.1.14). Catalysed by 5-methyltetrahydropteroyltriglutamate--homocysteine methyltransferase: metE (GFK82_00441).
- 2-Phospho-D-glycerate <=> Phosphoenolpyruvate. 2-Phospho-D-glycerate <=> Phosphoenolpyruvate + H2O (R00658, EC 4.2.1.11). Catalysed by enolase 1/2/3: eno (GFK82_00414).
- 2-Phospho-D-glycerate <=> 3-Phospho-D-glycerate (R01518, EC 5.4.2.11). Catalysed by 2,3-bisphosphoglycerate-dependent phosphoglycerate mutase: gpmA (GFK82_00212); 2,3-bisphosphoglycerate-dependent phosphoglycerate mutase: gpmB (GFK82_00604).
- Ammonia <=> L-Glutamine. L-Glutamine + H2O <=> L-Glutamate + Ammonia (R00256, EC 6.3.5.5). Catalysed by carbamoyl-phosphate synthase large subunit: carB; carbamoyl-phosphate synthase small subunit: carA.
- CDP-diacylglycerol <=> Phosphatidylserine. CDP-diacylglycerol + L-Serine <=> CMP + Phosphatidylserine (R01800, EC 2.7.8.8). Catalysed by CDP-diacylglycerol---serine O-phosphatidyltransferase: pssA (GFK82_00027).
- Phosphatidylserine <=> Phosphatidylethanolamine. Phosphatidylserine <=> Phosphatidylethanolamine + CO2 (R02055, EC 4.1.1.65). Catalysed by phosphatidylserine decarboxylase: psd (GFK82_00207).
- Phosphatidate <=> CDP-diacylglycerol. CTP + Phosphatidate <=> Diphosphate + CDP-diacylglycerol (R01799, EC 2.7.7.41). Catalysed by phosphatidate cytidylyltransferase: cdsA (GFK82_00688).
- Phosphatidate <=> 1-Acyl-sn-glycerol 3-phosphate. Phosphatidate + CoA <=> 1-Acyl-sn-glycerol 3-phosphate + Acyl-CoA (R02241, EC 2.3.1.51). Catalysed by 1-acyl-sn-glycerol-3-phosphate acyltransferase: plsC (GFK82_00479).
- ADP <=> ATP. ATP + NDP <=> ADP + Nucleoside triphosphate (R00331, EC 2.7.4.6). Catalysed by nucleoside-diphosphate kinase: ndk (GFK82_00575).
- sn-Glycerol 3-phosphate <=> Glycerone phosphate. sn-Glycerol 3-phosphate + NAD+ <=> Glycerone phosphate + NADH + H+ (R00842, EC 1.1.1.94). Catalysed by glycerol-3-phosphate dehydrogenase (NAD(P)+): gpsA (GFK82_00126).
- sn-Glycerol 3-phosphate <=> Glycerone phosphate. sn-Glycerol 3-phosphate + NADP+ <=> Glycerone phosphate + NADPH + H+ (R00844, EC 1.1.1.94). Catalysed by glycerol-3-phosphate dehydrogenase (NAD(P)+): gpsA.
- sn-Glycerol 3-phosphate <=> 1-Acyl-sn-glycerol 3-phosphate. sn-Glycerol 3-phosphate + Acyl-CoA <=> 1-Acyl-sn-glycerol 3-phosphate + CoA (R00851, EC 2.3.1.15). Catalysed by glycerol-3-phosphate O-acyltransferase: plsB (GFK82_00064).
- D-Ribulose 5-phosphate <=> D-Xylulose 5-phosphate (R01529, EC 5.1.3.1). Catalysed by ribulose-phosphate 3-epimerase: rpe (GFK82_00043).
- D-Fructose 6-phosphate <=> D-Fructose 1,6-bisphosphate. ATP + D-Fructose 6-phosphate <=> ADP + D-Fructose 1,6-bisphosphate (R00756, EC 2.7.1.11). Catalysed by 6-phosphofructokinase 1: pfkA (GFK82_00466).
- D-Fructose 1,6-bisphosphate <=> Glycerone phosphate + D-Glyceraldehyde 3-phosphate (R01068, EC 4.1.2.13). Catalysed by fructose-bisphosphate aldolase, class II: fbaA (GFK82_00643).
- D-Glyceraldehyde 3-phosphate <=> Glycerone phosphate (R01015, EC 5.3.1.1). Catalysed by triosephosphate isomerase (TIM): tpiA (GFK82_00430).
- D-Glyceraldehyde 3-phosphate <=> 3-Phospho-D-glyceroyl phosphate. D-Glyceraldehyde 3-phosphate + Orthophosphate + NAD+ <=> 3-Phospho-D-glyceroyl phosphate + NADH + H+ (R01061, EC 1.2.1.12). Catalysed by glyceraldehyde 3-phosphate dehydrogenase (phosphorylating): gapA (GFK82_00493).
- D-Glyceraldehyde 3-phosphate + D-Fructose 6-phosphate <=> D-Erythrose 4-phosphate + D-Xylulose 5-phosphate. D-Fructose 6-phosphate + D-Glyceraldehyde 3-phosphate <=> D-Erythrose 4-phosphate + D-Xylulose 5-phosphate (R01067, EC 2.2.1.1). Catalysed by transketolase: tktA (GFK82_00777).
- D-Glyceraldehyde 3-phosphate + Sedoheptulose 7-phosphate <=> D-Xylulose 5-phosphate + D-Ribose 5-phosphate. Sedoheptulose 7-phosphate + D-Glyceraldehyde 3-phosphate <=> D-Ribose 5-phosphate + D-Xylulose 5-phosphate (R01641, EC 2.2.1.1). Catalysed by transketolase: tktA.
- D-Ribose 5-phosphate <=> 5-Phospho-alpha-D-ribose 1-diphosphate. ATP + D-Ribose 5-phosphate <=> AMP + 5-Phospho-alpha-D-ribose 1-diphosphate (R01049, EC 2.7.6.1). Catalysed by ribose-phosphate pyrophosphokinase: prs (GFK82_00356).
- D-Ribose 5-phosphate <=> D-Ribulose 5-phosphate (R01056, EC 5.3.1.6). Catalysed by ribose 5-phosphate isomerase A: rpiA (GFK82_00624).
- D-Glyceraldehyde 3-phosphate + Sedoheptulose 7-phosphate <=> D-Erythrose 4-phosphate + D-Fructose 6-phosphate. Sedoheptulose 7-phosphate + D-Glyceraldehyde 3-phosphate <=> D-Erythrose 4-phosphate + D-Fructose 6-phosphate (R08575, EC 2.2.1.2). Catalysed by transaldolase: talB (GFK82_00778).
- 2-Oxoadipate <=> Glutaryl-CoA. 2-Oxoadipate + CoA + NAD+ <=> Glutaryl-CoA + CO2 + NADH + H+ (R01933, EC 1.2.1.-). Catalysed by dihydrolipoyl dehydrogenase: lpdA; 2-oxoglutarate dehydrogenase E2 component (dihydrolipoamide succinyltransferase): sucB.
- Indole <=> L-Tryptophan. L-Serine + Indole <=> L-Tryptophan + H2O (R00674, EC 4.2.1.20). Catalysed by tryptophan synthase alpha chain: trpA; tryptophan synthase beta chain: trpB.
- Isocitrate <=> Oxalosuccinate. Isocitrate + NADP+ <=> Oxalosuccinate + NADPH + H+ (R01899, EC 1.1.1.42). Catalysed by isocitrate dehydrogenase: icd (GFK82_00093).
- Oxalosuccinate <=> 2-Oxoglutarate. Oxalosuccinate <=> 2-Oxoglutarate + CO2 (R00268, EC 1.1.1.42). Catalysed by isocitrate dehydrogenase: icd.
- (S)-Malate <=> Oxaloacetate. (S)-Malate + Quinone <=> Oxaloacetate + Hydroquinone (R00361, EC 1.1.5.4). Catalysed by malate dehydrogenase (quinone): mqo (GFK82_00452).
- (S)-Malate <=> Fumarate. (S)-Malate <=> Fumarate + H2O (R01082, EC 4.2.1.2). Catalysed by fumarate hydratase, class II: fumC (GFK82_00672).
- D-Glucose 1-phosphate <=> alpha-D-Glucose 6-phosphate (R00959, EC 5.4.2.2). Catalysed by phosphoglucomutase: pgm (GFK82_00533).
- alpha-D-Glucose 6-phosphate <=> beta-D-Glucose 6-phosphate (R02739, EC 5.3.1.9). Catalysed by glucose-6-phosphate isomerase: pgi (GFK82_00654).
- beta-D-Glucose 6-phosphate <=> D-Glucono-1,5-lactone 6-phosphate. beta-D-Glucose 6-phosphate + NADP+ <=> D-Glucono-1,5-lactone 6-phosphate + NADPH + H+ (R02736, EC 1.1.1.363, 1.1.1.49). Catalysed by glucose-6-phosphate 1-dehydrogenase: zwf (GFK82_00417).
- D-Glucono-1,5-lactone 6-phosphate <=> 6-Phospho-D-gluconate. D-Glucono-1,5-lactone 6-phosphate + H2O <=> 6-Phospho-D-gluconate (R02035, EC 3.1.1.31). Catalysed by 6-phosphogluconolactonase: pgl (GFK82_00530).
- 6-Phospho-D-gluconate <=> D-Ribulose 5-phosphate. 6-Phospho-D-gluconate + NADP+ <=> D-Ribulose 5-phosphate + CO2 + NADPH + H+ (R01528, EC 1.1.1.44). Catalysed by 6-phosphogluconate dehydrogenase: gnd (GFK82_00684).
- 6-Phospho-D-gluconate <=> D-Ribulose 5-phosphate. 6-Phospho-D-gluconate + NAD+ <=> D-Ribulose 5-phosphate + CO2 + NADH + H+ (R10221, EC 1.1.1.343). Catalysed by 6-phosphogluconate dehydrogenase: gnd.
- beta-D-Glucose 6-phosphate <=> D-Glucono-1,5-lactone 6-phosphate. beta-D-Glucose 6-phosphate + NAD+ <=> D-Glucono-1,5-lactone 6-phosphate + NADH + H+ (R10907, EC 1.1.1.363). Catalysed by glucose-6-phosphate 1-dehydrogenase: zwf.
- alpha-D-Glucose 6-phosphate <=> beta-D-Fructose 6-phosphate (R02740, EC 5.3.1.9). Catalysed by glucose-6-phosphate isomerase: pgi.
- alpha-D-Glucose 6-phosphate <=> D-Fructose 6-phosphate (R13199, EC 5.3.1.9). Catalysed by glucose-6-phosphate isomerase: pgi.
- D-Glucose 1-phosphate <=> D-Glucose 6-phosphate (R08639, EC 5.4.2.2). Catalysed by phosphoglucomutase: pgm.
- D-Glucose 6-phosphate <=> D-Fructose 6-phosphate (R00771, EC 5.3.1.9). Catalysed by glucose-6-phosphate isomerase: pgi.
- 1D-myo-Inositol 3-phosphate <=> myo-Inositol. 1D-myo-Inositol 3-phosphate + H2O <=> myo-Inositol + Orthophosphate (R01187, EC 3.1.3.25). Catalysed by myo-inositol-1(or 4)-monophosphatase: suhB (GFK82_00388).
- Succinate <=> Succinyl-CoA. ATP + Succinate + CoA <=> ADP + Orthophosphate + Succinyl-CoA (R00405, EC 6.2.1.5). Catalysed by succinyl-CoA synthetase alpha subunit: sucD (GFK82_00555); succinyl-CoA synthetase beta subunit: sucC (GFK82_00554).
- Succinate <=> Fumarate. Quinone + Succinate <=> Hydroquinone + Fumarate (R02164, EC 1.3.5.1). Catalysed by succinate dehydrogenase flavoprotein subunit: sdhA (GFK82_00549); succinate dehydrogenase iron-sulfur subunit: sdhB (GFK82_00550); succinate dehydrogenase cytochrome b subunit: sdhC (GFK82_00547); succinate dehydrogenase membrane anchor subunit: sdhD (GFK82_00548).
- Aminofructose 6-phosphate <=> Iminoerythrose 4-phosphate. Aminofructose 6-phosphate + D-Ribose 5-phosphate <=> Iminoerythrose 4-phosphate + Sedoheptulose 7-phosphate (R06590, EC 2.2.1.1). Catalysed by transketolase: tktA.
- AMP <=> ADP. ATP + AMP <=> 2 ADP (R00127, EC 2.7.4.3). Catalysed by adenylate kinase: adk (GFK82_00346).
- IMP <=> 1-(5'-Phosphoribosyl)-5-formamido-4-imidazolecarboxamide. IMP + H2O <=> 1-(5'-Phosphoribosyl)-5-formamido-4-imidazolecarboxamide (R01127, EC 3.5.4.10). Catalysed by phosphoribosylaminoimidazolecarboxamide formyltransferase / IMP cyclohydrolase: purH (GFK82_00796).
- IMP <=> Xanthosine 5'-phosphate. IMP + NAD+ + H2O <=> Xanthosine 5'-phosphate + NADH + H+ (R01130, EC 1.1.1.205). Catalysed by IMP dehydrogenase: guaB (GFK82_00275).
- Xanthosine 5'-phosphate <=> Xanthine. Xanthosine 5'-phosphate + Diphosphate <=> Xanthine + 5-Phospho-alpha-D-ribose 1-diphosphate (R02142, EC 2.4.2.8). Catalysed by hypoxanthine phosphoribosyltransferase: hpt (GFK82_00372).
- Xanthosine 5'-phosphate <=> Xanthosine. Xanthosine 5'-phosphate + H2O <=> Xanthosine + Orthophosphate (R02719, EC 3.1.3.5). Catalysed by 5'/3'-nucleotidase: surE (GFK82_00191).
- Xanthosine <=> Xanthine. Xanthosine + Orthophosphate <=> Xanthine + alpha-D-Ribose 1-phosphate (R02297, EC 2.4.2.1). Catalysed by purine-nucleoside phosphorylase: deoD (GFK82_00205).
- L-Asparagine <=> L-Aspartate. L-Asparagine + H2O <=> L-Aspartate + Ammonia (R00485, EC 3.5.1.1). Catalysed by L-asparaginase: ansA (GFK82_00090).
- L-Leucine <=> 4-Methyl-2-oxopentanoate. L-Leucine + 2-Oxoglutarate <=> 4-Methyl-2-oxopentanoate + L-Glutamate (R01090, EC 2.6.1.42). Catalysed by branched-chain amino acid aminotransferase: ilvE.
- Apo-[acyl-carrier protein] <=> Acyl-carrier protein. CoA + Apo-[acyl-carrier protein] <=> Adenosine 3',5'-bisphosphate + Acyl-carrier protein (R01625, EC 2.7.8.7). Catalysed by holo-[acyl-carrier protein] synthase: acpS (GFK82_00185).
- 1-(5'-Phosphoribosyl)-5-amino-4-(N-succinocarboxamide)-imidazole <=> 1-(5'-Phosphoribosyl)-5-amino-4-imidazolecarboxamide. 1-(5'-Phosphoribosyl)-5-amino-4-(N-succinocarboxamide)-imidazole <=> Fumarate + 1-(5'-Phosphoribosyl)-5-amino-4-imidazolecarboxamide (R04559, EC 4.3.2.2). Catalysed by adenylosuccinate lyase: purB (GFK82_00203).
- 1-(5'-Phosphoribosyl)-5-amino-4-imidazolecarboxamide <=> 1-(5'-Phosphoribosyl)-5-formamido-4-imidazolecarboxamide. 10-Formyltetrahydrofolate + 1-(5'-Phosphoribosyl)-5-amino-4-imidazolecarboxamide <=> Tetrahydrofolate + 1-(5'-Phosphoribosyl)-5-formamido-4-imidazolecarboxamide (R04560, EC 2.1.2.3). Catalysed by phosphoribosylaminoimidazolecarboxamide formyltransferase / IMP cyclohydrolase: purH.
- UDP-glucose <=> D-Glucose 1-phosphate. UTP + D-Glucose 1-phosphate <=> Diphosphate + UDP-glucose (R00289, EC 2.7.7.9). Catalysed by UTP--glucose-1-phosphate uridylyltransferase: galU (GFK82_00237).
- UDP-glucose <=> alpha,alpha'-Trehalose 6-phosphate. UDP-glucose + alpha-D-Glucose 6-phosphate <=> UDP + alpha,alpha'-Trehalose 6-phosphate (R02737, EC 2.4.1.15). Catalysed by trehalose 6-phosphate synthase: otsA (GFK82_00047).
- alpha,alpha'-Trehalose 6-phosphate <=> alpha,alpha-Trehalose. alpha,alpha'-Trehalose 6-phosphate + H2O <=> alpha,alpha-Trehalose + Orthophosphate (R02778, EC 3.1.3.12). Catalysed by trehalose 6-phosphate phosphatase: otsB (GFK82_00048).
- Enzyme N6-(dihydrolipoyl)lysine + NAD+ <=> Enzyme N6-(lipoyl)lysine + NADH + H+ (R07618, EC 1.8.1.4). Catalysed by dihydrolipoyl dehydrogenase: lpdA.

## Modules complete in this genome
- Valine/isoleucine biosynthesis, pyruvate => valine / 2-oxobutanoate => isoleucine (M00019)
- Shikimate pathway, phosphoenolpyruvate + erythrose-4P => chorismate (M00022)
- Phenylalanine biosynthesis, chorismate => phenylpyruvate => phenylalanine (M00024)
- Riboflavin biosynthesis, plants and bacteria, GTP => riboflavin/FMN/FAD (M00125)
- Histidine biosynthesis, PRPP => histidine (M00026)
- Threonine biosynthesis, aspartate => homoserine => threonine (M00018)
- Leucine biosynthesis, 2-oxoisovalerate => 2-oxoisocaproate (M00432)
- dTDP-L-Rha biosynthesis, Glc-1P => dTDP-L-Rha (M00793)

## Related pathways
- Glycolysis / Gluconeogenesis; Citrate cycle (TCA cycle); Pentose phosphate pathway; Ascorbate and aldarate metabolism; Arginine biosynthesis; Purine metabolism; Alanine, aspartate and glutamate metabolism; Glycine, serine and threonine metabolism; Monobactam biosynthesis; Cysteine and methionine metabolism; Valine, leucine and isoleucine degradation; Valine, leucine and isoleucine biosynthesis; Lysine biosynthesis; Histidine metabolism; Phenylalanine, tyrosine and tryptophan biosynthesis; Novobiocin biosynthesis; Cyanoamino acid metabolism; Starch and sucrose metabolism; Streptomycin biosynthesis; Polyketide sugar unit biosynthesis; Acarbose and validamycin biosynthesis; Glycerophospholipid metabolism; Glyoxylate and dicarboxylate metabolism; Butanoate metabolism; Riboflavin metabolism; Pantothenate and CoA biosynthesis; Porphyrin metabolism; Terpenoid backbone biosynthesis; Biosynthesis of various plant secondary metabolites
